One subsystem of Nostoc-punctiforme (paromita98/RECONSTRUCTION-OF-GENOME-SCALE-METABOLIC-MODEL), a genome-scale metabolic model of Nostoc punctiforme: 8 reactions and 1 gene.

- H2O + GTP → 2 H+ + Formate + 7,8-Dihydroneopterin 3'-triphosphate in the cytosol. GTP 7,8-8,9-dihydrolase (EC 3.5.4.16), encoded by NC_010628_1_2093842_2093303. KEGG R00424; MetaNetX MNXR100453.
- H2O + Formamidopyrimidine nucleoside triphosphate ⇌ H+ + Formate + 2,5-Diaminopyrimidine nucleoside triphosphate in the cytosol. formamidopyrimidine nucleoside triphosphate amidohydrolase (EC 3.5.4.16), encoded by NC_010628_1_2093842_2093303. MetaNetX MNXR105382.
- 2,5-Diaminopyrimidine nucleoside triphosphate ⇌ 2,5-Diamino-6-(5'-triphosphoryl-3',4'-trihydroxy-2'-oxopentyl)- amino-4-oxopyrimidine in the cytosol. 2,5-Diaminopyrimidine nucleoside triphosphate mutase (EC 3.5.4.16), encoded by NC_010628_1_2093842_2093303. KEGG R05048; MetaNetX MNXR105383.
- 2,5-Diamino-6-(5'-triphosphoryl-3',4'-trihydroxy-2'-oxopentyl)- amino-4-oxopyrimidine → H2O + 7,8-Dihydroneopterin 3'-triphosphate in the cytosol. 2-Amino-4-hydroxy-6-(erythro-1,2,3-trihydroxypropyl) dihydropteridine triphosphate hydrolase (EC 3.5.4.16), encoded by NC_010628_1_2093842_2093303. KEGG R04639; MetaNetX MNXR105370.
- H2O + GTP → H+ + Formamidopyrimidine nucleoside triphosphate in the cytosol. GTP 8,9-hydrolase (EC 3.5.4.16), encoded by NC_010628_1_2093842_2093303. MetaNetX MNXR105308.
- Dihydroneopterin → Glycolaldehyde + 6-hydroxymethyl dihydropterin in the cytosol. 2-amino-4-hydroxy-6-(D-erythro-1,2,3-trihydroxypropyl)-7,8-dihydropteridine glycolaldehyde-lyase (EC 4.1.2.25), no gene assigned. MetaNetX MNXR97415.
- ATP + 6-hydroxymethyl dihydropterin → H+ + AMP + 2-Amino-4-hydroxy-6-hydroxymethyl-7-8-dihydropteridinediphosphate in the cytosol. ATP:2-amino-4-hydroxy-6-hydroxymethyl-7,8-dihydropteridine 6'-pyrophosphotransferase (EC 2.7.6.3), no gene assigned. KEGG R03503; MetaNetX MNXR100694.
- ATP + 2-amino-6-[1-hydroxyethyl]-7-methyl-7,8-dihydropterin → 2 H+ + AMP + [1-(2-amino-7-methyl-4-oxo-7,8-dihydro-3H-pteridin-6-yl)]ethyl diphosphate in the cytosol. 2-amino-4-hydroxy-6-hydroxymethyldihydropteridine diphosphokinase (EC 2.7.6.3), no gene assigned.

Subsystem: 6-hydroxymethyl-dihydropterin diphosphate biosynthesis I